One subsystem of Faecalibacterium prausnitzii A2 165 (maitevs/proyecto_redes), a genome-scale metabolic model of Faecalibacterium prausnitzii: 13 reactions and 14 genes.
The model file names no subsystems; reactions are grouped by the subsystem or pathway that their identifiers have in BiGG, VMH, KEGG or MetaCyc, so a group may be only a fragment of its pathway.

reaction | equation | compartment | EC | gene rule | PMID
3-deoxy-D-arabino-heptulosonate 7-phosphate synthetase | D-Erythrose 4-phosphate + H2O + Phosphoenolpyruvate → 2-Dehydro-3-deoxy-D-arabino-heptonate 7-phosphate + phosphate | cytosol | 2.5.1.54 | (g.1372.peg.369 or g.1372.peg.92) and unknown genes | -
3-dehydroquinate synthase | 2-Dehydro-3-deoxy-D-arabino-heptonate 7-phosphate → 3-Dehydroquinate + phosphate | cytosol | 4.2.3.4 | g.1372.peg.743 | -
3-dehydroquinate dehydratase, irreversible | 3-Dehydroquinate → 3-Dehydroshikimate + H2O | cytosol | 4.2.1.10 | g.1372.peg.1429 or g.1372.peg.460 | -
Shikimate dehydrogenase | 3-Dehydroshikimate + H+ + NADPH ⇌ NADP+ + Shikimate | cytosol | 1.1.1.25, 1.1.1.282 | g.1372.peg.599 | -
Shikimate kinase | ATP-energy + Shikimate → ADP + H+ + Shikimate 5-phosphate | cytosol | 2.7.1.71 | 411483.3.15_1.peg | -
3-phosphoshikimate 1-carboxyvinyltransferase | Phosphoenolpyruvate + Shikimate 5-phosphate ⇌ 5-O-(1-Carboxyvinyl)-3-phosphoshikimate + phosphate | cytosol | 2.5.1.19 | 411483.3.12_6.peg | -
Chorismate synthase | 5-O-(1-Carboxyvinyl)-3-phosphoshikimate → Chorismate + phosphate | cytosol | 4.2.3.5 | 411483.3.16.peg | -
Chorismate mutase | Chorismate → Prephenate | cytosol | 5.4.99.5 | 411483.3.18_10_13.peg | -
Prephenate dehydratase | H+ + Prephenate → CO2 + H2O + Keto-phenylpyruvate | cytosol | 4.2.1.51, 4.2.1.91 | 411483.3.18_10_13.peg | -
Phenylalanine Transaminase | 2-Oxoglutarate + L-phenylalanine ⇌ L-glutamate + Keto-phenylpyruvate | cytosol | 2.6.1.1, 2.6.1.5, 2.6.1.57 | 411483.3.398_20.peg or 411483.3.542_21_16.peg or 411483.3.542_21_16.peg | -
Tyrosine Transaminase | 2-Oxoglutarate + L-tyrosine ⇌ 3-(4-hydroxyphenyl)pyruvate + L-glutamate | cytosol | 2.6.1.1, 2.6.1.5, 2.6.1.57 | 411483.3.398_20.peg or 411483.3.542_21_16.peg or 411483.3.542_21_16.peg | -
Prephenate dehydrogenase | NAD+ + Prephenate → 3-(4-hydroxyphenyl)pyruvate + CO2 + NADH | cytosol | 1.3.1.12 | 411483.3.11_24.peg | -
PrephenateNADP+ oxidoreductase(decarboxylating) | NADP+ + Prephenate → 3-(4-hydroxyphenyl)pyruvate + CO2 + NADPH | cytosol | 1.3.1.13 | g.1372.peg.248 | -

Genes: 411483.3.18_10_13.peg, 411483.3.11_24.peg, g.1372.peg.248, 411483.3.16.peg, g.1372.peg.369, g.1372.peg.92, g.1372.peg.743, g.1372.peg.1429, g.1372.peg.460, 411483.3.12_6.peg, g.1372.peg.599, 411483.3.15_1.peg, 411483.3.398_20.peg, 411483.3.542_21_16.peg

Subsystem: Tyrosine, Tryptophan, and Phenylalanine Metabolism